# Carbon fixation in photosynthetic organisms - Hymenobacter sp. APR13
KEGG pathway hym00710
Organism: Hymenobacter sp. APR13 (Prokaryotes > Bacteria > Bacteroidota > Hymenobacter)
Projected from a reference pathway through KEGG orthologs, so not all of it need apply to this organism.
Class: Metabolism > Energy metabolism

Reductive pentose phosphate cycle (Calvin cycle) (module M00165, partly present)
1. CO2 + D-Ribulose 1,5-bisphosphate => 3-Phospho-D-glycerate. Reaction R00024. No gene is listed for this step.
2. 3-Phospho-D-glycerate => 3-Phospho-D-glyceroyl phosphate. Reaction R01512. No gene is listed for this step.
3. 3-Phospho-D-glyceroyl phosphate => D-Glyceraldehyde 3-phosphate. D-Glyceraldehyde 3-phosphate + Orthophosphate + NAD+ <=> 3-Phospho-D-glyceroyl phosphate + NADH + H+ (R01061, EC 1.2.1.12). Catalysed by glyceraldehyde 3-phosphate dehydrogenase (phosphorylating): gapA (N008_16095).
4. D-Glyceraldehyde 3-phosphate <=> Glycerone phosphate (R01015, EC 5.3.1.1). Catalysed by triosephosphate isomerase (TIM): N008_10745.
5. D-Glyceraldehyde 3-phosphate + Glycerone phosphate => D-Fructose 1,6-bisphosphate. D-Fructose 1,6-bisphosphate <=> Glycerone phosphate + D-Glyceraldehyde 3-phosphate (R01068, EC 4.1.2.13). Catalysed by fructose-bisphosphate aldolase, class II: N008_07755; fructose-bisphosphate aldolase, class I: N008_12495.
6. D-Fructose 1,6-bisphosphate => D-Fructose 6-phosphate. D-Fructose 1,6-bisphosphate + H2O <=> D-Fructose 6-phosphate + Orthophosphate (R00762, EC 3.1.3.11). Catalysed by fructose-1,6-bisphosphatase I: N008_19280.
7. D-Fructose 6-phosphate + D-Glyceraldehyde 3-phosphate <=> D-Erythrose 4-phosphate + D-Xylulose 5-phosphate (R01067, EC 2.2.1.1). Catalysed by transketolase: N008_15815, N008_15830.
8. D-Erythrose 4-phosphate + Glycerone phosphate => Sedoheptulose 1,7-bisphosphate. Sedoheptulose 1,7-bisphosphate <=> Glycerone phosphate + D-Erythrose 4-phosphate (R01829, EC 4.1.2.13). Catalysed by fructose-bisphosphate aldolase, class II: N008_07755; fructose-bisphosphate aldolase, class I: N008_12495.
9. From the product of step 7: D-Erythrose 4-phosphate + D-Fructose 6-phosphate => Sedoheptulose 7-phosphate + D-Glyceraldehyde 3-phosphate. Sedoheptulose 7-phosphate + D-Glyceraldehyde 3-phosphate <=> D-Erythrose 4-phosphate + D-Fructose 6-phosphate (R08575, EC 2.2.1.2). Catalysed by transaldolase: N008_00325.
10. From the product of step 8: Sedoheptulose 1,7-bisphosphate => Sedoheptulose 7-phosphate. Reaction R01845. No gene is listed for this step.
11. Sedoheptulose 7-phosphate + D-Glyceraldehyde 3-phosphate <=> D-Ribose 5-phosphate + D-Xylulose 5-phosphate (R01641, EC 2.2.1.1). Catalysed by transketolase: N008_15815, N008_15830.
12. D-Ribose 5-phosphate <=> D-Ribulose 5-phosphate (R01056, EC 5.3.1.6). Catalysed by ribose 5-phosphate isomerase B: N008_08420.
13. From the product of step 11: D-Xylulose 5-phosphate => D-Ribulose 5-phosphate. D-Ribulose 5-phosphate <=> D-Xylulose 5-phosphate (R01529, EC 5.1.3.1). Catalysed by ribulose-phosphate 3-epimerase: N008_18140.
14. D-Ribulose 5-phosphate => D-Ribulose 1,5-bisphosphate. Reaction R01523. No gene is listed for this step.

Further reactions
* Oxaloacetate => (S)-Malate. (S)-Malate + NAD+ <=> Oxaloacetate + NADH + H+ (R00342, EC 1.1.1.37). Catalysed by malate dehydrogenase: N008_03740.
* Oxaloacetate => Phosphoenolpyruvate. ATP + Oxaloacetate <=> ADP + Phosphoenolpyruvate + CO2 (R00341, EC 4.1.1.49). Catalysed by phosphoenolpyruvate carboxykinase (ATP): N008_16745.
* (S)-Malate <=> Pyruvate + CO2. (S)-Malate + NADP+ <=> Pyruvate + CO2 + NADPH + H+ (R00216, EC 1.1.1.40). Catalysed by malate dehydrogenase (oxaloacetate-decarboxylating)(NADP+): N008_10530.
